# Cardiolipin Biosynthesis CL(i-15:0/i-21:0/22:0/a-25:0) (PW558694)

Organism: Mus musculus
Category: Metabolic
Propagated by homology from PW510131

## Summary
Cardiolipin (CL) is an important component of the inner mitochondrial membrane where it constitutes about 20% of the total lipid composition. It is essential for the optimal function of numerous enzymes that are involved in mitochondrial energy metabolism (Wikipedia). Cardiolipin biosynthesis occurs mainly in the mitochondria, but there also exists an alternative synthesis route for CDP-diacylglycerol that takes place in the endoplasmic reticulum. This second route may supplement this pathway. All membrane-localized enzymes are coloured dark green in the image. First, dihydroxyacetone phosphate (or glycerone phosphate) from glycolysis is used by the cytosolic enzyme glycerol-3-phosphate dehydrogenase [NAD(+)] to synthesize sn-glycerol 3-phosphate. Second, the mitochondrial outer membrane enzyme glycerol-3-phosphate acyltransferase esterifies an acyl-group to the sn-1 position of sn-glycerol 3-phosphate to form 1-acyl-sn-glycerol 3-phosphate (lysophosphatidic acid or LPA). Third, the enzyme 1-acyl-sn-glycerol-3-phosphate acyltransferase converts LPA into phosphatidic acid (PA or 1,2-diacyl-sn-glycerol 3-phosphate) by esterifying an acyl-group to the sn-2 position of the glycerol backbone. PA is then transferred to the inner mitochondrial membrane to continue cardiolipin synthesis. Fourth, magnesium-dependent phosphatidate cytidylyltransferase catalyzes the conversion of PA into CDP-diacylglycerol. Fifth, CDP-diacylglycerol--glycerol-3-phosphate 3-phosphatidyltransferase synthesizes phosphatidylglycerophosphate (PGP). Sixth, phosphatidylglycerophosphatase and protein-tyrosine phosphatase dephosphorylates PGP to form phosphatidylglycerol (PG). Last, cardiolipin synthase catalyzes the synthesis of cardiolipin by transferring a phosphatidyl group from a second CDP-diacylglycerol to PG. It requires a divalent metal cation cofactor.

## Reactions among these elements
1. Dihydroxyacetone phosphate + NADH => Glycerol 3-phosphate + NAD; enzyme: Glycerol-3-phosphate dehydrogenase [NAD(+)], cytoplasmic (Gpd1)
2. Isopentadecanoyl-CoA + Glycerol 3-phosphate => Coenzyme A + LysoPA(i-15:0/0:0); enzyme: Glycerol-3-phosphate acyltransferase

## Proteins
Glycerol-3-phosphate dehydrogenase [NAD(+)], cytoplasmic (Gpd1, P13707); Glycerol-3-phosphate dehydrogenase [NAD(+)], cytoplasmic (Gpd1, Q5DTS5); 1-Acyl-sn-glycerol-3-phosphate acyltransferase epsilon (Agpat5, Q9D1E8); 1-acyl-sn-glycerol-3-phosphate acyltransferase epsilon (Agpat5, Q8CGN6); Phosphatidate cytidylyltransferase 2 (Cds2, Q99L43); Phosphatidate cytidylyltransferase 2 (Cds2, Q6NSU1); CDP-diacylglycerol--glycerol-3-phosphate 3-phosphatidyltransferase, mitochondrial (Pgs1, Q8BHF7); CDP-diacylglycerol--glycerol-3-phosphate 3-phosphatidyltransferase, mitochondrial (Pgs1, Q8R4R7); Phosphatidylglycerophosphatase and protein-tyrosine phosphatase 1 (Ptpmt1, Q66GT5); Phosphatidylglycerophosphatase and protein-tyrosine phosphatase 1 (Ptpmt1, Q9D622); Glycerol-3-phosphate acyltransferase; Cardiolipin synthase

## Genes in the diagram
Gpam, Crls1

## Metabolites
CDP-DG(i-15:0/i-21:0); Coenzyme A; Cytidine monophosphate; Cytidine triphosphate; Dihydroxyacetone phosphate; Glycerol 3-phosphate; Hydrogen Ion; Isoheneicosanoyl-CoA; Isopentadecanoyl-CoA; LysoPA(i-15:0/0:0); NAD; NADH; PG(16:0/16:0); Phosphate; Pyrophosphate; Water